# Nicotinate and nicotinamide metabolism - Granulicella sp. 5B5
KEGG pathway grb00760
Organism: Granulicella sp. 5B5 (Prokaryotes > Bacteria > Acidobacteriota > Granulicella)
Projected from a reference pathway through KEGG orthologs, so not all of it need apply to this organism.
Only part of this genome's gene assignments is listed here.
Class: Metabolism > Metabolism of cofactors and vitamins

NAD biosynthesis, aspartate => quinolinate => NAD (module M00115, complete in this genome):
1. L-Aspartate => Iminoaspartate. L-Aspartate + Oxygen <=> Iminoaspartate + Hydrogen peroxide (R00481, EC 1.4.3.16). Catalysed by L-aspartate oxidase: nadB (GOB94_06430).
2. Iminoaspartate => Quinolinate. Quinolinate + 2 H2O + Orthophosphate <=> Iminoaspartate + Glycerone phosphate (R04292, EC 2.5.1.72). Catalysed by quinolinate synthase: nadA (GOB94_06435).
3. Quinolinate => Nicotinate D-ribonucleotide. Nicotinate D-ribonucleotide + Diphosphate + CO2 <=> Quinolinate + 5-Phospho-alpha-D-ribose 1-diphosphate (R03348, EC 2.4.2.19). Catalysed by nicotinate-nucleotide pyrophosphorylase (carboxylating): GOB94_06425.
4. Nicotinate D-ribonucleotide <=> Deamino-NAD+. ATP + Nicotinate D-ribonucleotide <=> Diphosphate + Deamino-NAD+ (R03005, EC 2.7.7.18). Catalysed by nicotinate-nucleotide adenylyltransferase: nadD (GOB94_08755).
5. Deamino-NAD+ => NAD+. ATP + Deamino-NAD+ + L-Glutamine + H2O <=> AMP + Diphosphate + NAD+ + L-Glutamate (R00257, EC 6.3.5.1). Catalysed by NAD+ synthase (glutamine-hydrolysing): GOB94_16170.

Further reactions:
* Succinate semialdehyde => Succinate. Succinate semialdehyde + NAD+ + H2O <=> Succinate + NADH + H+ (R00713, EC 1.2.1.16). Catalysed by succinate-semialdehyde dehydrogenase / glutarate-semialdehyde dehydrogenase: GOB94_05400, GOB94_15330.
* Succinate semialdehyde => Succinate. Succinate semialdehyde + NADP+ + H2O <=> Succinate + NADPH + H+ (R00714, EC 1.2.1.16, 1.2.1.79). Catalysed by succinate-semialdehyde dehydrogenase / glutarate-semialdehyde dehydrogenase: GOB94_05400, GOB94_15330.
* Nicotinate D-ribonucleotide <=> Nicotinate. Nicotinate D-ribonucleotide + Diphosphate + ADP + Orthophosphate <=> Nicotinate + 5-Phospho-alpha-D-ribose 1-diphosphate + ATP + H2O + H+ (R01724, EC 6.3.4.21). Catalysed by nicotinate phosphoribosyltransferase: pncB (GOB94_04445).
* Nicotinate D-ribonucleoside <=> Nicotinate. Nicotinate D-ribonucleoside + Orthophosphate <=> Nicotinate + alpha-D-Ribose 1-phosphate + H+ (R02295, EC 2.4.2.1). Catalysed by purine-nucleoside phosphorylase: GOB94_03345.
* Deamino-NAD+ => Nicotinate D-ribonucleotide. Deamino-NAD+ + H2O <=> AMP + Nicotinate D-ribonucleotide (R03004, EC 3.6.1.9). Catalysed by nucleoside triphosphate diphosphatase: mazG (GOB94_15015).
* Nicotinamide => Nicotinate. Nicotinamide + H2O <=> Nicotinate + Ammonia (R01268, EC 3.5.1.19). Catalysed by nicotinamidase/pyrazinamidase: GOB94_04825.
* NAD+ => Nicotinamide D-ribonucleotide. NAD+ + H2O <=> AMP + Nicotinamide D-ribonucleotide (R00103, EC 3.6.1.9). Catalysed by nucleoside triphosphate diphosphatase: mazG.
* Nicotinamide D-ribonucleotide <=> NAD+. ATP + Nicotinamide D-ribonucleotide <=> Diphosphate + NAD+ (R00137, EC 2.7.7.18). Catalysed by nicotinate-nucleotide adenylyltransferase: nadD.
* NAD+ => NADP+. ATP + NAD+ <=> ADP + NADP+ (R00104, EC 2.7.1.23). Catalysed by NAD+ kinase: GOB94_15115.
* NAD+ <=> NADP+. NADPH + NAD+ <=> NADP+ + NADH (R00112, EC 1.6.1.1). Catalysed by NAD(P) transhydrogenase: GOB94_12065.
* Nicotinamide-beta-riboside <=> Nicotinamide. Nicotinamide-beta-riboside + Orthophosphate <=> Nicotinamide + alpha-D-Ribose 1-phosphate (R02294, EC 2.4.2.1). Catalysed by purine-nucleoside phosphorylase: GOB94_03345.

Modules complete in this genome:
* NAD biosynthesis, aspartate => quinolinate => NAD (M00115)
